One subsystem of KBase model GCF_001182745.1, a genome-scale metabolic model of Nocardia farcinica: 37 reactions and 62 genes.
The model file names no subsystems; reactions are grouped by the subsystem or pathway that their identifiers have in BiGG, VMH, KEGG or MetaCyc, so a group may be only a fragment of its pathway.

reaction | equation | compartment | EC | gene rule | PMID
Butyryl-[acyl-carrier protein]:malonyl-CoA C-acyltransferase(decarboxylating, oxoacyl- and enoyl-reducing and thioester-hydrolysing) | NADPH + 2 H+ + But-2-enoyl-[acyl-carrier protein] => NADP + Butyryl-ACP | cytosol | 1.3.1.10 | AMO33_RS00650 and AMO33_RS05270 | -
butyryl-[acyl-carrier protein]:malonyl-[acyl-carrier-protein] C-acyltransferase (decarboxylating) | Butyryl-ACP + Malonyl-acyl-carrierprotein- => CO2 + 3-Oxohexanoyl-[acp] + ACP | cytosol | 2.3.1.179, 2.3.1.180, 2.3.1.41 | AMO33_RS13100 and AMO33_RS21090 and AMO33_RS12430 and AMO33_RS02860 and AMO33_RS21710 and AMO33_RS02855 and AMO33_RS23920 and AMO33_RS10760 and AMO33_RS22335 | -
(3R)-3-Hydroxyhexanoyl-[acyl-carrier-protein]:NADP+ oxidoreductase | NADP + D-3-Hydroxyhexanoyl-[acp] <=> NADPH + 3-Oxohexanoyl-[acp] | cytosol | 1.1.1.100, 2.3.1.85, 2.3.1.86 | AMO33_RS02685 and AMO33_RS21370 and AMO33_RS03535 and AMO33_RS09795 and AMO33_RS08460 and AMO33_RS03055 and AMO33_RS08530 and AMO33_RS18275 and AMO33_RS03245 and AMO33_RS03010 and AMO33_RS03060 and AMO33_RS16670 and AMO33_RS03530 and AMO33_RS01460 and AMO33_RS25565 and AMO33_RS02745 and AMO33_RS03365 | -
[Acyl-carrier-protein] acetyltransferase | CoA + H+ + hexadecanoyl-acp <=> Palmitoyl-CoA + ACP | cytosol | - | AMO33_RS12440 and AMO33_RS13645 and AMO33_RS13650 and AMO33_RS13680 | -
Malonyl-CoA:[acyl-carrier-protein] S-malonyltransferase | H+ + Malonyl-CoA + ACP <=> CoA + Malonyl-acyl-carrierprotein- | cytosol | 2.3.1.39, 2.3.1.85, 2.3.1.86 | AMO33_RS13680 and AMO33_RS13645 and AMO33_RS13650 and AMO33_RS12440 | -
hexanoyl-[acyl-carrier protein]:malonyl-[acyl-carrier-protein] C-acyltransferase (decarboxylating) | H+ + Hexanoyl-ACP + Malonyl-acyl-carrierprotein- => CO2 + 3-oxooctanoyl-acp + ACP | cytosol | 2.3.1.179, 2.3.1.180, 2.3.1.41 | AMO33_RS13100 and AMO33_RS21090 and AMO33_RS12430 and AMO33_RS23920 and AMO33_RS02860 and AMO33_RS21710 and AMO33_RS02855 and AMO33_RS10760 and AMO33_RS22335 | -
(3R)-3-Hydroxyoctanoyl-[acyl-carrier-protein]:NADP+ oxidoreductase | NADP + (R)-3-Hydroxyoctanoyl-[acyl-carrier protein] <=> NADPH + H+ + 3-oxooctanoyl-acp | cytosol | 1.1.1.100, 2.3.1.85, 2.3.1.86 | AMO33_RS02685 and AMO33_RS21370 and AMO33_RS03535 and AMO33_RS09795 and AMO33_RS08460 and AMO33_RS03530 and AMO33_RS03055 and AMO33_RS08530 and AMO33_RS18275 and AMO33_RS03245 and AMO33_RS03060 and AMO33_RS16670 and AMO33_RS01460 and AMO33_RS03010 and AMO33_RS25565 and AMO33_RS02745 and AMO33_RS03365 | -
acetyl-CoA:[acyl-carrier-protein] S-acetyltransferase | Acetyl-CoA + ACP <=> CoA + Acetyl-ACP | cytosol | 2.3.1.179, 2.3.1.180, 2.3.1.38 | AMO33_RS13100 and AMO33_RS21090 and AMO33_RS12430 and AMO33_RS02860 and AMO33_RS21710 and AMO33_RS02855 and AMO33_RS23920 and AMO33_RS10760 and AMO33_RS22335 | -
Acyl-[acyl-carrier-protein]:malonyl-[acyl-carrier-protein] C-acyltransferase (decarboxylating) | Malonyl-acyl-carrierprotein- + Acetyl-ACP => CO2 + Acetoacetyl-ACP + ACP | cytosol | 2.3.1.179, 2.3.1.180, 2.3.1.41 | AMO33_RS13100 and AMO33_RS21090 and AMO33_RS12430 and AMO33_RS23920 and AMO33_RS02860 and AMO33_RS21710 and AMO33_RS02855 and AMO33_RS10760 and AMO33_RS22335 | -
(3R)-3-Hydroxybutanoyl-[acyl-carrier protein]:NADP+ oxidoreductase | NADP + (R)-3-Hydroxybutanoyl-[acyl-carrier protein] <=> NADPH + Acetoacetyl-ACP | cytosol | 1.1.1.100, 2.3.1.85, 2.3.1.86 | AMO33_RS02685 and AMO33_RS21370 and AMO33_RS03535 and AMO33_RS09795 and AMO33_RS08460 and AMO33_RS03530 and AMO33_RS03055 and AMO33_RS08530 and AMO33_RS18275 and AMO33_RS03245 and AMO33_RS03060 and AMO33_RS16670 and AMO33_RS01460 and AMO33_RS03010 and AMO33_RS25565 and AMO33_RS02745 and AMO33_RS03365 | -
fatty-acyl-ACP synthase (n-C14:0ACP), mitochondrial | H2O + 2 NADP + CO2 + Myristoyl-ACP + ACP => 2 NADPH + 2 H+ + Dodecanoyl-ACP + Malonyl-acyl-carrierprotein- | cytosol | - | - | -
dodecanoyl-[acyl-carrier-protein]:malonyl-[acyl-carrier-protein] C-acyltransferase (decarboxylating) | Dodecanoyl-ACP + Malonyl-acyl-carrierprotein- => CO2 + 3-oxotetradecanoyl-acp + ACP | cytosol | 2.3.1.179, 2.3.1.180, 2.3.1.41 | AMO33_RS13100 and AMO33_RS21090 and AMO33_RS22335 and AMO33_RS12430 and AMO33_RS21710 and AMO33_RS02860 and AMO33_RS23920 and AMO33_RS10760 and AMO33_RS02855 | -
(3R)-3-Hydroxytetradecanoyl-[acyl-carrier-protein]:NADP+ oxidoreductase | NADP + HMA <=> NADPH + 3-oxotetradecanoyl-acp | cytosol | 1.1.1.100, 2.3.1.85, 2.3.1.86 | AMO33_RS02685 and AMO33_RS21370 and AMO33_RS03535 and AMO33_RS09795 and AMO33_RS08460 and AMO33_RS03055 and AMO33_RS08530 and AMO33_RS18275 and AMO33_RS03245 and AMO33_RS03010 and AMO33_RS03060 and AMO33_RS16670 and AMO33_RS03530 and AMO33_RS01460 and AMO33_RS25565 and AMO33_RS02745 and AMO33_RS03365 | -
Decanoyl-[acyl-carrier protein]:malonyl-[acyl-carrier-protein] C-acyltransferase (decarboxylating) | Decanoyl-ACP + Malonyl-acyl-carrierprotein- => CO2 + 3-oxododecanoyl-acp + ACP | cytosol | 2.3.1.179, 2.3.1.180, 2.3.1.41 | AMO33_RS13100 and AMO33_RS21090 and AMO33_RS12430 and AMO33_RS02860 and AMO33_RS23920 and AMO33_RS21710 and AMO33_RS02855 and AMO33_RS10760 and AMO33_RS22335 | -
(3R)-3-Hydroxydodecanoyl-[acyl-carrier-protein]:NADP+ oxidoreductase | NADP + D-3-Hydroxydodecanoyl-[acp] <=> NADPH + 3-oxododecanoyl-acp | cytosol | 1.1.1.100, 2.3.1.85, 2.3.1.86 | AMO33_RS02685 and AMO33_RS21370 and AMO33_RS03535 and AMO33_RS09795 and AMO33_RS08460 and AMO33_RS03055 and AMO33_RS08530 and AMO33_RS18275 and AMO33_RS03245 and AMO33_RS03060 and AMO33_RS16670 and AMO33_RS03530 and AMO33_RS03010 and AMO33_RS25565 and AMO33_RS02745 and AMO33_RS03365 and AMO33_RS01460 | -
Tetradecanoyl-[acyl-carrier protein]:malonyl-[acyl-carrier-protein] C-acyltransferase (decarboxylating) | Myristoyl-ACP + Malonyl-acyl-carrierprotein- => CO2 + 3-oxohexadecanoyl-acp + ACP | cytosol | 2.3.1.179, 2.3.1.180, 2.3.1.41 | AMO33_RS21090 and AMO33_RS22335 and AMO33_RS13100 and AMO33_RS12430 and AMO33_RS23920 and AMO33_RS02860 and AMO33_RS21710 and AMO33_RS10760 and AMO33_RS02855 | -
(3R)-3-Hydroxypalmitoyl-[acyl-carrier-protein]:NADP+ oxidoreductase | NADP + R-3-hydroxypalmitoyl-acyl-carrierprotein- <=> NADPH + 3-oxohexadecanoyl-acp | cytosol | 1.1.1.100, 2.3.1.85, 2.3.1.86 | AMO33_RS02685 and AMO33_RS21370 and AMO33_RS03535 and AMO33_RS09795 and AMO33_RS08460 and AMO33_RS03055 and AMO33_RS08530 and AMO33_RS18275 and AMO33_RS03245 and AMO33_RS03010 and AMO33_RS03060 and AMO33_RS16670 and AMO33_RS03530 and AMO33_RS01460 and AMO33_RS25565 and AMO33_RS02745 and AMO33_RS03365 | -
Octanoyl-[acyl-carrier protein]:malonyl-[acyl-carrier-protein] C-acyltransferase (decarboxylating) | Octanoyl-ACP + Malonyl-acyl-carrierprotein- => CO2 + 3-oxodecanoyl-acp + ACP | cytosol | 2.3.1.179, 2.3.1.180, 2.3.1.41 | AMO33_RS13100 and AMO33_RS21090 and AMO33_RS12430 and AMO33_RS02860 and AMO33_RS21710 and AMO33_RS02855 and AMO33_RS23920 and AMO33_RS10760 and AMO33_RS22335 | -
(3R)-3-Hydroxydecanoyl-[acyl-carrier-protein]:NADP+ oxidoreductase | NADP + (R)-3-Hydroxydecanoyl-[acyl-carrier protein] <=> NADPH + H+ + 3-oxodecanoyl-acp | cytosol | 1.1.1.100, 2.3.1.85, 2.3.1.86 | AMO33_RS02685 and AMO33_RS21370 and AMO33_RS03535 and AMO33_RS09795 and AMO33_RS08460 and AMO33_RS03055 and AMO33_RS08530 and AMO33_RS18275 and AMO33_RS03245 and AMO33_RS03010 and AMO33_RS03060 and AMO33_RS16670 and AMO33_RS03530 and AMO33_RS01460 and AMO33_RS25565 and AMO33_RS02745 and AMO33_RS03365 | -
biotin-carboxyl-carrier-protein:carbon-dioxide ligase (ADP-forming) | ATP + H2CO3 + Holo-[carboxylase] <=> ADP + Phosphate + H+ + Carboxybiotin-carboxyl-carrier protein | cytosol | 6.3.4.14 | AMO33_RS06855 and AMO33_RS01525 and AMO33_RS15325 | -
Dodecanoyl-[acyl-carrier protein]:malonyl-CoA C-acyltransferase(decarboxylating, oxoacyl- and enoyl-reducing) | NADH + 2 H+ + (2E)-Dodecenoyl-[acp] => NAD + Dodecanoyl-ACP | cytosol | 1.3.1.9, 2.3.1.86 | AMO33_RS02750 | -
Tetradecanoyl-[acyl-carrier protein]:malonyl-CoA C-acyltransferase(decarboxylating, oxoacyl- and enoyl-reducing and thioester-hydrolysing) | NADPH + 2 H+ + (2E)-Tetradecenoyl-[acp] => NADP + Myristoyl-ACP | cytosol | 1.3.1.10, 2.3.1.85 | AMO33_RS00650 and AMO33_RS05270 | -
Decanoyl-[acyl-carrier protein]:malonyl-CoA C-acyltransferase(decarboxylating, oxoacyl- and enoyl-reducing) | NADH + 2 H+ + (2E)-Decenoyl-[acp] => NAD + Decanoyl-ACP | cytosol | 1.3.1.9, 2.3.1.86 | AMO33_RS02750 | -
Decanoyl-[acyl-carrier protein]:malonyl-CoA C-acyltransferase(decarboxylating, oxoacyl- and enoyl-reducing and thioester-hydrolysing) | NADPH + 2 H+ + (2E)-Decenoyl-[acp] => NADP + Decanoyl-ACP | cytosol | 1.3.1.10, 2.3.1.85 | AMO33_RS00650 and AMO33_RS05270 | -
Butyryl-[acyl-carrier protein]:malonyl-CoA C-acyltransferase(decarboxylating, oxoacyl- and enoyl-reducing) | NADH + 2 H+ + But-2-enoyl-[acyl-carrier protein] => NAD + Butyryl-ACP | cytosol | 1.3.1.9, 2.3.1.86 | AMO33_RS02750 | -
rxn07579 | NADH + H+ + (2E)-Octadecenoyl-[acp] <=> NAD + Stearoyl-[acyl-carrier protein] | cytosol | 1.3.1.-, 1.3.1.9 | AMO33_RS02750 | -
fatty-acid--CoA ligase (hexadecenoate), peroxisomal | ATP + CoA + hexadecenoate => PPi + AMP + Hexadecenoyl-CoA | cytosol | - | AMO33_RS13105 and AMO33_RS25435 and AMO33_RS18075 and AMO33_RS20745 and AMO33_RS04735 and AMO33_RS24365 and AMO33_RS25170 and AMO33_RS25195 and AMO33_RS10850 and AMO33_RS10220 and AMO33_RS05760 and AMO33_RS27995 and AMO33_RS26400 and AMO33_RS26405 and AMO33_RS03770 and AMO33_RS02555 and AMO33_RS03520 and AMO33_RS25370 and AMO33_RS07265 and AMO33_RS26340 and AMO33_RS05210 and AMO33_RS03115 and AMO33_RS18285 and AMO33_RS00515 and AMO33_RS08180 | -
Hexanoyl-[acyl-carrier protein]:oxoacyl- and enoyl-reducing and thioester-hydrolysing) | NADPH + H+ + (2E)-Hexenoyl-[acp] => NADP + Hexanoyl-ACP | cytosol | 1.3.1.10, 1.3.1.39, 2.3.1.85 | AMO33_RS00650 and AMO33_RS05270 | -
Octanoyl-[acyl-carrier protein]:malonyl-CoA C-acyltransferase(decarboxylating, oxoacyl- and enoyl-reducing) | NADH + H+ + (2E)-Octenoyl-[acp] => NAD + Octanoyl-ACP | cytosol | 1.3.1.9, 2.3.1.86 | AMO33_RS02750 | -
Palmitate:CoA ligase (AMP-forming) | ATP + CoA + Palmitate => PPi + AMP + H+ + Palmitoyl-CoA | cytosol | 6.2.1.3 | AMO33_RS13105 and AMO33_RS25435 and AMO33_RS18075 and AMO33_RS20745 and AMO33_RS04735 and AMO33_RS24365 and AMO33_RS25170 and AMO33_RS25195 and AMO33_RS10850 and AMO33_RS10220 and AMO33_RS05760 and AMO33_RS27995 and AMO33_RS26400 and AMO33_RS26405 and AMO33_RS03770 and AMO33_RS02555 and AMO33_RS03520 and AMO33_RS25370 and AMO33_RS07265 and AMO33_RS26340 and AMO33_RS05210 and AMO33_RS03115 and AMO33_RS18285 and AMO33_RS00515 and AMO33_RS08180 | -
Hexadecanoyl-[acyl-carrier protein:malonyl-CoA C-acyltransferase(decarboxylating, oxoacyl- and enoyl-reducing and thioester-hydrolysing) | NADPH + H+ + (2E)-Hexadecenoyl-[acp] => NADP + hexadecanoyl-acp | cytosol | 1.3.1.10, 2.3.1.85 | AMO33_RS00650 and AMO33_RS05270 | -
Acetyl-CoA:carbon-dioxide ligase (ADP-forming) | ATP + Acetyl-CoA + H2CO3 <=> ADP + Phosphate + H+ + Malonyl-CoA | cytosol | 6.4.1.2 | AMO33_RS01520 | -
Dodecanoyl-[acyl-carrier protein]: malonyl-CoA C-acyltransferase(decarboxylating, oxoacyl- and enoyl-reducing and thioester-hydrolysing) | NADPH + 2 H+ + (2E)-Dodecenoyl-[acp] => NADP + Dodecanoyl-ACP | cytosol | 1.3.1.10, 1.3.1.39, 2.3.1.85 | AMO33_RS00650 and AMO33_RS05270 | -
Hexadecanoyl-[acyl-carrier protein]:malonyl-CoA C-acyltransferase(decarboxylating, oxoacyl- and enoyl-reducing) | NADH + H+ + (2E)-Hexadecenoyl-[acp] => NAD + hexadecanoyl-acp | cytosol | 1.3.1.9, 2.3.1.86 | AMO33_RS02750 | -
Tetradecanoyl-[acyl-carrier protein]:malonyl-CoA C-acyltransferase(decarboxylating, oxoacyl- and enoyl-reducing) | NADH + 2 H+ + (2E)-Tetradecenoyl-[acp] => NAD + Myristoyl-ACP | cytosol | 1.3.1.9, 2.3.1.86 | AMO33_RS02750 | -
Octanoyl-[acyl-carrier protein]:malonyl-CoA C-acyltransferase(decarboxylating, oxoacyl- and enoyl-reducing and thioester-hydrolysing) | NADPH + H+ + (2E)-Octenoyl-[acp] => NADP + Octanoyl-ACP | cytosol | 1.3.1.10, 1.3.1.39, 2.3.1.85 | AMO33_RS00650 and AMO33_RS05270 | -
Hexanoyl-[acyl-carrier protein]:malonyl-CoA C-acyltransferase(decarboxylating, oxoacyl- and enoyl-reducing) | NADH + H+ + (2E)-Hexenoyl-[acp] => NAD + Hexanoyl-ACP | cytosol | 1.3.1.9, 2.3.1.86 | AMO33_RS02750 | -

Subsystem: Fatty acid biosynthesis